Caprolactam degradation in Pseudomonas putida (strain W619)
Subsystem of Path2Models BMID000000142034, a genome-scale metabolic model of Pseudomonas putida (strain W619). It holds 3 reactions and 16 genes.
The model assigns no subsystems; reactions are grouped by the KEGG pathway of their KEGG reaction, so a group may be only a fragment of its pathway. Arrows are two-way because the pipeline did not curate directions.

1. (3S)-3-hydroxyacyl-CoA hydro-lyase (MNXR60329_i), EC 4.2.1.17
   H2O + 2,3-didehydroadipoyl-CoA ⇌ 3-hydroxyadipyl-CoA  (intracellular)
   Genes: PputW619_1454 or PputW619_1841 or PputW619_2625 or PputW619_3343 or PputW619_3454 or PputW619_1652

2. (S)-3-hydroxyacyl-CoA:NAD+ oxidoreductase (MNXR60328_i), EC 1.1.1.157, 1.1.1.35
   H(+) + NADH(2-) + 3-oxoadipyl-CoA(5-) ⇌ 3-hydroxyadipyl-CoA + NAD(+)  (intracellular)
   Genes: PputW619_2195 or PputW619_2627 or PputW619_4530 or PputW619_4906 or PputW619_1652 or MetaCyc_GHHJ_1738_MONOMER or MetaCyc_GHHJ_4595_MONOMER or MetaCyc_GHHJ_4989_MONOMER

3. 6-oxohexanoate:NADP oxidoreductase (MNXR6968_i), EC 1.2.1.4, 1.2.1.63
   H2O + NADP(+) + 6-oxohexanoate ⇌ 2 H(+) + adipate(2-) + NADPH  (intracellular)
   Genes: PputW619_1998 or PputW619_2817 or PputW619_3112

Genes: PputW619_1454, PputW619_1841, PputW619_2625, PputW619_3343, PputW619_3454, PputW619_1652, PputW619_2195, PputW619_2627, PputW619_4530, PputW619_4906, MetaCyc_GHHJ_1738_MONOMER, MetaCyc_GHHJ_4595_MONOMER, MetaCyc_GHHJ_4989_MONOMER, PputW619_1998, PputW619_2817, PputW619_3112